Microbial metabolism in diverse environments - Rhodoferax aquaticus (part 2 of 2)
KEGG pathway rhg01120
Organism: Rhodoferax aquaticus (Prokaryotes > Bacteria > Betaproteobacteria > Rhodoferax)
Projected from a reference pathway through KEGG orthologs, so not all of it need apply to this organism.

Further reactions:
Uroporphyrinogen III <=> Precorrin 2. 2 S-Adenosyl-L-methionine + Uroporphyrinogen III <=> 2 S-Adenosyl-L-homocysteine + Precorrin 2 (R03194, EC 2.1.1.107). Catalysed by uroporphyrin-III C-methyltransferase: cobA (EXZ61_08080); uroporphyrin-III C-methyltransferase: EXZ61_15380.
Isocitrate <=> Glyoxylate. Isocitrate <=> Succinate + Glyoxylate (R00479, EC 4.1.3.1). Catalysed by isocitrate/methylisocitrate lyase: aceA (EXZ61_10820).
3-Phospho-D-glycerate <=> 3-Phosphonooxypyruvate. 3-Phospho-D-glycerate + NAD+ <=> 3-Phosphonooxypyruvate + NADH + H+ (R01513, EC 1.1.1.95). Catalysed by D-3-phosphoglycerate dehydrogenase / 2-oxoglutarate reductase: EXZ61_07595.
Glycerone phosphate <=> Methylglyoxal. Glycerone phosphate <=> Methylglyoxal + Orthophosphate (R01016, EC 4.2.3.3). Catalysed by methylglyoxal synthase: EXZ61_16065.
D-Ribose 5-phosphate <=> 5-Phospho-alpha-D-ribose 1-diphosphate. ATP + D-Ribose 5-phosphate <=> AMP + 5-Phospho-alpha-D-ribose 1-diphosphate (R01049, EC 2.7.6.1). Catalysed by ribose-phosphate pyrophosphokinase: EXZ61_04830.
D-Lysine <=> 6-Amino-2-oxohexanoate. D-Lysine + 2-Oxo acid <=> 6-Amino-2-oxohexanoate + D-Amino acid (R02851, EC 2.6.1.21). Catalysed by D-alanine transaminase: EXZ61_20300.
L-Serine <=> O-Acetyl-L-serine. L-Serine + Acetyl-CoA <=> O-Acetyl-L-serine + CoA (R00586, EC 2.3.1.30). Catalysed by serine O-acetyltransferase: cysE (EXZ61_12745).
Hydrogen sulfide + O-Acetyl-L-serine <=> Acetate + L-Cysteine. O-Acetyl-L-serine + Hydrogen sulfide <=> L-Cysteine + Acetate (R00897, EC 2.5.1.47). Catalysed by cysteine synthase: cysK (EXZ61_04535).
L-Serine <=> 5,10-Methylenetetrahydromethanopterin. L-Serine + 5,6,7,8-Tetrahydromethanopterin <=> 5,10-Methylenetetrahydromethanopterin + Glycine + H2O (R09099, EC 2.1.2.1). Catalysed by glycine hydroxymethyltransferase: EXZ61_08720, EXZ61_17735.
2-Phospho-D-glycerate <=> 3-Phospho-D-glycerate (R01518, EC 5.4.2.11). Catalysed by 2,3-bisphosphoglycerate-dependent phosphoglycerate mutase: EXZ61_05960; 2,3-bisphosphoglycerate-dependent phosphoglycerate mutase: EXZ61_18240.
alpha-D-Glucose 6-phosphate <=> beta-D-Fructose 6-phosphate (R02740, EC 5.3.1.9). Catalysed by glucose-6-phosphate isomerase: EXZ61_17105.
4-Maleylacetoacetate <=> 4-Fumarylacetoacetate (R03181, EC 5.2.1.2). Catalysed by maleylacetoacetate isomerase: maiA (EXZ61_00815).
3-Fumarylpyruvate <=> Fumarate + Pyruvate. 3-Fumarylpyruvate + H2O <=> Fumarate + Pyruvate (R01085, EC 3.7.1.20). Catalysed by fumarylpyruvate hydrolase: EXZ61_07855.
4-Hydroxybenzoate <=> 4-Hydroxybenzoyl-CoA. 4-Hydroxybenzoyl-CoA + H2O <=> 4-Hydroxybenzoate + CoA (R01301, EC 3.1.2.23). Catalysed by 4-hydroxybenzoyl-CoA thioesterase: EXZ61_19465.
S-(Hydroxymethyl)glutathione <=> S-Formylglutathione. S-(Hydroxymethyl)glutathione + NAD+ <=> S-Formylglutathione + NADH + H+ (R06983, EC 1.1.1.284). Catalysed by S-(hydroxymethyl)glutathione dehydrogenase / alcohol dehydrogenase: EXZ61_03610.
S-Formylglutathione <=> Formate. S-Formylglutathione + H2O <=> Formate + Glutathione (R00527, EC 3.1.2.12). Catalysed by S-formylglutathione hydrolase: fghA (EXZ61_03615).
Formaldehyde <=> 5,10-Methylenetetrahydromethanopterin. 5,6,7,8-Tetrahydromethanopterin + Formaldehyde <=> 5,10-Methylenetetrahydromethanopterin + H2O (R08058, EC 4.2.1.147). Catalysed by 5,6,7,8-tetrahydromethanopterin hydro-lyase: fae (EXZ61_07325).
D-Gluconic acid <=> 6-Phospho-D-gluconate. ATP + D-Gluconic acid <=> ADP + 6-Phospho-D-gluconate (R01737, EC 2.7.1.12). Catalysed by gluconokinase: EXZ61_06965.
D-Gluconic acid <=> 2-Keto-D-gluconic acid. D-Gluconic acid + NADP+ <=> 2-Keto-D-gluconic acid + NADPH + H+ (R01739, EC 1.1.1.215). Catalysed by glyoxylate/hydroxypyruvate/2-ketogluconate reductase: EXZ61_11870.
L-Aspartate 4-semialdehyde <=> (2S,4S)-4-Hydroxy-2,3,4,5-tetrahydrodipicolinate. L-Aspartate 4-semialdehyde + Pyruvate <=> (2S,4S)-4-Hydroxy-2,3,4,5-tetrahydrodipicolinate + H2O (R10147, EC 4.3.3.7). Catalysed by 4-hydroxy-tetrahydrodipicolinate synthase: EXZ61_06885, dapA (EXZ61_08595).
Pimeloyl-CoA <=> 6-Carboxyhex-2-enoyl-CoA. Pimeloyl-CoA + NAD+ <=> 6-Carboxyhex-2-enoyl-CoA + NADH + H+ (R05311, EC 1.3.1.62). Catalysed by pimeloyl-CoA dehydrogenase large subunit: EXZ61_16035; pimeloyl-CoA dehydrogenase small subunit: EXZ61_16040.
3-Hydroxypimeloyl-CoA <=> 3-Oxopimeloyl-CoA. 3-Hydroxypimeloyl-CoA + NAD+ <=> 3-Oxopimeloyl-CoA + NADH + H+ (R05305, EC 1.1.1.35). Catalysed by 3-hydroxyacyl-CoA dehydrogenase / enoyl-CoA hydratase / 3-hydroxybutyryl-CoA epimerase: EXZ61_11280; 3-hydroxyacyl-CoA dehydrogenase: EXZ61_04120, EXZ61_11060.
3-Oxopimeloyl-CoA <=> Glutaryl-CoA. 3-Oxopimeloyl-CoA + CoA <=> Glutaryl-CoA + Acetyl-CoA (R05586, EC 2.3.1.16). Catalysed by acetyl-CoA acyltransferase: EXZ61_11055, EXZ61_04130.
Xanthine <=> Urate. Xanthine + NAD+ + H2O <=> Urate + NADH + H+ (R02103, EC 1.17.1.4). Catalysed by xanthine dehydrogenase small subunit: xdhA (EXZ61_06430); xanthine dehydrogenase large subunit: xdhB (EXZ61_06425).
5-Hydroxyisourate <=> 5-Hydroxy-2-oxo-4-ureido-2,5-dihydro-1H-imidazole-5-carboxylate. 5-Hydroxyisourate + H2O <=> 5-Hydroxy-2-oxo-4-ureido-2,5-dihydro-1H-imidazole-5-carboxylate (R06601, EC 3.5.2.17). Catalysed by 5-hydroxyisourate hydrolase: uraH (EXZ61_03700).
(S)-Allantoin <=> Allantoate. (S)-Allantoin + H2O <=> Allantoate (R02425, EC 3.5.2.5). Catalysed by allantoinase: puuE (EXZ61_05780).
Urea <=> HCO3- + Ammonia. Urea + 2 H2O <=> HCO3- + 2 Ammonia (R13420, EC 3.5.1.5). Catalysed by urease subunit alpha: ureC (EXZ61_03325); urease subunit beta: EXZ61_03330; urease subunit gamma: ureA (EXZ61_03340).
Ammonia <=> L-Glutamine. ATP + L-Glutamate + Ammonia <=> ADP + Orthophosphate + L-Glutamine (R00253, EC 6.3.1.2). Catalysed by glutamine synthetase: EXZ61_00900, EXZ61_01750, EXZ61_06400, EXZ61_10775, EXZ61_10815, glnA (EXZ61_14115).
O-Succinyl-L-homoserine + Hydrogen sulfide <=> L-Homocysteine + Succinate (R01288, EC 2.5.1.-). Catalysed by O-succinylhomoserine sulfhydrylase: EXZ61_06670.
Anthranilate <=> Anthraniloyl-CoA. ATP + Anthranilate + CoA <=> AMP + Diphosphate + Anthraniloyl-CoA (R00982, EC 6.2.1.32). Catalysed by 2-aminobenzoate-CoA ligase: EXZ61_19435.
Anthraniloyl-CoA <=> 2-Amino-5-oxocyclohex-1-enecarbonyl-CoA. Anthraniloyl-CoA + Oxygen + 2 NADH + 2 H+ <=> 2-Amino-5-oxocyclohex-1-enecarbonyl-CoA + H2O + 2 NAD+ (R03998, EC 1.14.13.40). Catalysed by anthraniloyl-CoA monooxygenase: EXZ61_19410.
Anthraniloyl-CoA <=> 2-Amino-5-oxocyclohex-1-enecarbonyl-CoA. Anthraniloyl-CoA + Oxygen + 2 NADPH + 2 H+ <=> 2-Amino-5-oxocyclohex-1-enecarbonyl-CoA + H2O + 2 NADP+ (R03999, EC 1.14.13.40). Catalysed by anthraniloyl-CoA monooxygenase: EXZ61_19410.
Thiosulfate <=> Sulfite. Thiosulfate + Cyanide ion <=> Sulfite + Thiocyanate (R01931, EC 2.8.1.1). Catalysed by thiosulfate/3-mercaptopyruvate sulfurtransferase: EXZ61_14440.
D-Glucose 1-phosphate <=> UDP-glucose. UTP + D-Glucose 1-phosphate <=> Diphosphate + UDP-glucose (R00289, EC 2.7.7.9). Catalysed by UTP---glucose-1-phosphate uridylyltransferase: EXZ61_10545.
UDP-glucose <=> UDP-glucuronate. UDP-glucose + H2O + 2 NAD+ <=> UDP-glucuronate + 2 NADH + 2 H+ (R00286, EC 1.1.1.22). Catalysed by UDPglucose 6-dehydrogenase: EXZ61_10440.
O-Phospho-L-serine <=> L-Serine. O-Phospho-L-serine + H2O <=> L-Serine + Orthophosphate (R00582, EC 3.1.3.3). Catalysed by phosphoserine phosphatase: serB (EXZ61_08800).
Ethanol <=> Acetaldehyde. Ethanol + NAD+ <=> Acetaldehyde + NADH + H+ (R00754, EC 1.1.1.1). Catalysed by S-(hydroxymethyl)glutathione dehydrogenase / alcohol dehydrogenase: EXZ61_03610.
D-Fructose 1-phosphate <=> Glycerone phosphate. D-Fructose 1-phosphate <=> Glycerone phosphate + D-Glyceraldehyde (R02568, EC 4.1.2.13). Catalysed by fructose-bisphosphate aldolase, class II: EXZ61_02025.
alpha-D-Glucose <=> beta-D-Glucose (R01602, EC 5.1.3.3). Catalysed by aldose 1-epimerase: EXZ61_20965.
beta-D-Glucose <=> beta-D-Glucose 6-phosphate. ATP + beta-D-Glucose <=> ADP + beta-D-Glucose 6-phosphate (R01600, EC 2.7.1.2). Catalysed by glucokinase: EXZ61_18205.
alpha-D-Glucose <=> alpha-D-Glucose 6-phosphate. ATP + alpha-D-Glucose <=> ADP + alpha-D-Glucose 6-phosphate (R01786, EC 2.7.1.2). Catalysed by glucokinase: EXZ61_18205.
Butanoyl-CoA <=> Crotonoyl-CoA. Butanoyl-CoA + FAD <=> FADH2 + Crotonoyl-CoA (R01175, EC 1.3.8.1). Catalysed by butyryl-CoA dehydrogenase: EXZ61_18605.
myo-Inositol <=> 2,4,6/3,5-Pentahydroxycyclohexanone. myo-Inositol + NAD+ <=> 2,4,6/3,5-Pentahydroxycyclohexanone + NADH + H+ (R01183, EC 1.1.1.18). Catalysed by myo-inositol 2-dehydrogenase / D-chiro-inositol 1-dehydrogenase: EXZ61_05065, iolG (EXZ61_05070).
2,4,6/3,5-Pentahydroxycyclohexanone <=> 3D-3,5/4-Trihydroxycyclohexane-1,2-dione. 2,4,6/3,5-Pentahydroxycyclohexanone <=> 3D-3,5/4-Trihydroxycyclohexane-1,2-dione + H2O (R02782, EC 4.2.1.44). Catalysed by inosose dehydratase: iolE (EXZ61_05105).
3D-3,5/4-Trihydroxycyclohexane-1,2-dione <=> 5-Deoxy-D-glucuronate. 3D-3,5/4-Trihydroxycyclohexane-1,2-dione + H2O <=> 5-Deoxy-D-glucuronate (R08603, EC 3.7.1.22). Catalysed by 3D-(3,5/4)-trihydroxycyclohexane-1,2-dione acylhydrolase (decyclizing): iolD (EXZ61_05100).
5-Deoxy-D-glucuronate <=> 2-Deoxy-5-keto-D-gluconic acid (R08503, EC 5.3.1.30). Catalysed by 5-deoxy-glucuronate isomerase: iolB (EXZ61_05110).
2-Deoxy-5-keto-D-gluconic acid <=> 2-Deoxy-5-keto-D-gluconic acid 6-phosphate. 2-Deoxy-5-keto-D-gluconic acid + ATP <=> 2-Deoxy-5-keto-D-gluconic acid 6-phosphate + ADP (R05661, EC 2.7.1.92). Catalysed by 5-dehydro-2-deoxygluconokinase: iolC (EXZ61_05095).
Cholesterol <=> Cholest-4-en-3-one. Cholesterol + Oxygen <=> Cholest-4-en-3-one + Hydrogen peroxide (R01459, EC 1.1.3.6). Catalysed by cholesterol oxidase: EXZ61_17505.
Pyridoxamine <=> Pyridoxal. Pyridoxamine + H2O + Oxygen <=> Pyridoxal + Ammonia + Hydrogen peroxide (R01710, EC 1.4.3.5). Catalysed by pyridoxamine 5'-phosphate oxidase: pdxH (EXZ61_13445).
Pyridoxine <=> Pyridoxal. Pyridoxine + Oxygen <=> Pyridoxal + Hydrogen peroxide (R01711, EC 1.4.3.5). Catalysed by pyridoxamine 5'-phosphate oxidase: pdxH.
L-Homoserine <=> O-Phospho-L-homoserine. ATP + L-Homoserine <=> ADP + O-Phospho-L-homoserine (R01771, EC 2.7.1.39). Catalysed by homoserine kinase type II: EXZ61_14540.
O-Phospho-L-homoserine <=> L-Threonine. O-Phospho-L-homoserine + H2O <=> L-Threonine + Orthophosphate (R01466, EC 4.2.3.1). Catalysed by threonine synthase: EXZ61_08580.
L-Threonine <=> Glycine. L-Threonine <=> Glycine + Acetaldehyde (R00751, EC 4.1.2.48). Catalysed by threonine aldolase: EXZ61_07100.
L-Homoserine <=> L-Aspartate 4-semialdehyde. L-Homoserine + NAD+ <=> L-Aspartate 4-semialdehyde + NADH + H+ (R01773, EC 1.1.1.3). Catalysed by homoserine dehydrogenase: EXZ61_01420, EXZ61_08575.
L-Homoserine <=> L-Aspartate 4-semialdehyde. L-Homoserine + NADP+ <=> L-Aspartate 4-semialdehyde + NADPH + H+ (R01775, EC 1.1.1.3). Catalysed by homoserine dehydrogenase: EXZ61_01420, EXZ61_08575.
L-Homoserine <=> O-Succinyl-L-homoserine. Succinyl-CoA + L-Homoserine <=> CoA + O-Succinyl-L-homoserine (R01777, EC 2.3.1.46). Catalysed by homoserine O-acetyltransferase/O-succinyltransferase: EXZ61_21620.
(S)-Lactaldehyde <=> (S)-Lactate. (S)-Lactaldehyde + NAD+ + H2O <=> (S)-Lactate + NADH + H+ (R01446, EC 1.2.1.22). Catalysed by lactaldehyde dehydrogenase / glycolaldehyde dehydrogenase: EXZ61_07300.
2,4-Diketo-3-deoxy-L-fuconate <=> (S)-Lactate. 2,4-Diketo-3-deoxy-L-fuconate + H2O <=> (S)-Lactate + Pyruvate (R10691, EC 3.7.1.26). Catalysed by 2,4-didehydro-3-deoxy-L-rhamnonate hydrolase: EXZ61_10355.
N-Succinyl-LL-2,6-diaminoheptanedioate <=> LL-2,6-Diaminoheptanedioate. N-Succinyl-LL-2,6-diaminoheptanedioate + H2O <=> Succinate + LL-2,6-Diaminoheptanedioate (R02734, EC 3.5.1.18). Catalysed by succinyl-diaminopimelate desuccinylase: EXZ61_03715, EXZ61_10580.
LL-2,6-Diaminoheptanedioate <=> meso-2,6-Diaminoheptanedioate (R02735, EC 5.1.1.7). Catalysed by diaminopimelate epimerase: EXZ61_04565.
meso-2,6-Diaminoheptanedioate <=> L-Lysine. meso-2,6-Diaminoheptanedioate <=> L-Lysine + CO2 (R00451, EC 4.1.1.20). Catalysed by diaminopimelate decarboxylase: EXZ61_09945, EXZ61_14450.
2-Carboxy-2,5-dihydro-5-oxofuran-2-acetate <=> 2-Oxo-2,3-dihydrofuran-5-acetate. 2-Carboxy-2,5-dihydro-5-oxofuran-2-acetate <=> 2-Oxo-2,3-dihydrofuran-5-acetate + CO2 (R03470, EC 4.1.1.44). Catalysed by 4-carboxymuconolactone decarboxylase: EXZ61_04380, EXZ61_07425.
Geranoyl-CoA <=> 3-(4-Methylpent-3-en-1-yl)pent-2-enedioyl-CoA. ATP + Geranoyl-CoA + HCO3- <=> ADP + Orthophosphate + 3-(4-Methylpent-3-en-1-yl)pent-2-enedioyl-CoA (R03494, EC 6.4.1.5). Catalysed by geranyl-CoA carboxylase alpha subunit: EXZ61_04960; geranyl-CoA carboxylase beta subunit: EXZ61_04945.
3-(4-Methylpent-3-en-1-yl)pent-2-enedioyl-CoA <=> 3-Hydroxy-3-(4-methylpent-3-en-1-yl)glutaryl-CoA. 3-Hydroxy-3-(4-methylpent-3-en-1-yl)glutaryl-CoA <=> 3-(4-Methylpent-3-en-1-yl)pent-2-enedioyl-CoA + H2O (R03493, EC 4.2.1.57). Catalysed by isohexenylglutaconyl-CoA hydratase: EXZ61_04955.
3-Hydroxy-3-(4-methylpent-3-en-1-yl)glutaryl-CoA <=> 7-Methyl-3-oxo-6-octenoyl-CoA. 3-Hydroxy-3-(4-methylpent-3-en-1-yl)glutaryl-CoA <=> 7-Methyl-3-oxo-6-octenoyl-CoA + Acetate (R08090, EC 4.1.3.4). Catalysed by hydroxymethylglutaryl-CoA lyase: EXZ61_18520.
7-Methyl-3-oxo-6-octenoyl-CoA <=> 5-Methylhex-4-enoyl-CoA + Acetyl-CoA. 7-Methyl-3-oxo-6-octenoyl-CoA + CoA <=> 5-Methylhex-4-enoyl-CoA + Acetyl-CoA (R08091, EC 2.3.1.16). Catalysed by acetyl-CoA acyltransferase: EXZ61_11055, EXZ61_04130.
(2E)-5-Methylhexa-2,4-dienoyl-CoA <=> 3-Hydroxy-5-methylhex-4-enoyl-CoA. (2E)-5-Methylhexa-2,4-dienoyl-CoA + H2O <=> 3-Hydroxy-5-methylhex-4-enoyl-CoA (R08093, EC 4.2.1.17). Catalysed by enoyl-CoA hydratase: EXZ61_05335; 3-hydroxyacyl-CoA dehydrogenase / enoyl-CoA hydratase / 3-hydroxybutyryl-CoA epimerase: EXZ61_11280.
3-Hydroxy-5-methylhex-4-enoyl-CoA <=> 5-Methyl-3-oxo-4-hexenoyl-CoA. 3-Hydroxy-5-methylhex-4-enoyl-CoA + NAD+ <=> 5-Methyl-3-oxo-4-hexenoyl-CoA + NADH + H+ (R08094, EC 1.1.1.35). Catalysed by 3-hydroxyacyl-CoA dehydrogenase / enoyl-CoA hydratase / 3-hydroxybutyryl-CoA epimerase: EXZ61_11280.
5-Methyl-3-oxo-4-hexenoyl-CoA <=> 3-Methylcrotonyl-CoA. 5-Methyl-3-oxo-4-hexenoyl-CoA + CoA <=> 3-Methylcrotonyl-CoA + Acetyl-CoA (R08095, EC 2.3.1.16). Catalysed by acetyl-CoA acyltransferase: EXZ61_11055, EXZ61_04130.
2-Aminoethylphosphonate <=> Phosphonoacetaldehyde. 2-Aminoethylphosphonate + Pyruvate <=> Phosphonoacetaldehyde + L-Alanine (R04152, EC 2.6.1.37). Catalysed by 2-aminoethylphosphonate-pyruvate transaminase: EXZ61_00885.
O-Phospho-L-serine <=> 3-Phosphonooxypyruvate. O-Phospho-L-serine + 2-Oxoglutarate <=> 3-Phosphonooxypyruvate + L-Glutamate (R04173, EC 2.6.1.52). Catalysed by phosphoserine aminotransferase: serC (EXZ61_14325).
2,3,4,5-Tetrahydrodipicolinate <=> (2S,4S)-4-Hydroxy-2,3,4,5-tetrahydrodipicolinate. 2,3,4,5-Tetrahydrodipicolinate + NAD+ + H2O <=> (2S,4S)-4-Hydroxy-2,3,4,5-tetrahydrodipicolinate + NADH + H+ (R04198, EC 1.17.1.8). Catalysed by 4-hydroxy-tetrahydrodipicolinate reductase: EXZ61_02660, EXZ61_19250.
2,3,4,5-Tetrahydrodipicolinate <=> (2S,4S)-4-Hydroxy-2,3,4,5-tetrahydrodipicolinate. 2,3,4,5-Tetrahydrodipicolinate + NADP+ + H2O <=> (2S,4S)-4-Hydroxy-2,3,4,5-tetrahydrodipicolinate + NADPH + H+ (R04199, EC 1.17.1.8). Catalysed by 4-hydroxy-tetrahydrodipicolinate reductase: EXZ61_02660, EXZ61_19250.
Protoanemonin <=> cis-Acetylacrylate. Protoanemonin + H2O <=> cis-Acetylacrylate (R05510, EC 3.1.1.45). Catalysed by carboxymethylenebutenolidase: EXZ61_02775.
2,3,4,5-Tetrahydrodipicolinate <=> N-Succinyl-2-L-amino-6-oxoheptanedioate. Succinyl-CoA + 2,3,4,5-Tetrahydrodipicolinate + H2O <=> CoA + N-Succinyl-2-L-amino-6-oxoheptanedioate (R04365, EC 2.3.1.117). Catalysed by 2,3,4,5-tetrahydropyridine-2,6-dicarboxylate N-succinyltransferase: dapD (EXZ61_10590).
N-Succinyl-LL-2,6-diaminoheptanedioate <=> N-Succinyl-2-L-amino-6-oxoheptanedioate. N-Succinyl-LL-2,6-diaminoheptanedioate + 2-Oxoglutarate <=> N-Succinyl-2-L-amino-6-oxoheptanedioate + L-Glutamate (R04475, EC 2.6.1.17). Catalysed by acetylornithine/N-succinyldiaminopimelate aminotransferase: EXZ61_07215; N-succinyldiaminopimelate aminotransferase: EXZ61_10595.
cis-4-Carboxymethylenebut-2-en-4-olide <=> 2-Maleylacetate. cis-4-Carboxymethylenebut-2-en-4-olide + H2O <=> 2-Maleylacetate (R03893, EC 3.1.1.45). Catalysed by carboxymethylenebutenolidase: EXZ61_02775.
1,2-Dichloroethane <=> 2-Chloroethanol. 1,2-Dichloroethane + H2O <=> 2-Chloroethanol + Hydrochloric acid (R05284, EC 3.8.1.5). Catalysed by haloalkane dehalogenase: tadA (EXZ61_09440).
Chloroacetaldehyde <=> Chloroacetic acid. Chloroacetaldehyde + NAD+ + H2O <=> Chloroacetic acid + NADH + H+ (R05286, EC 1.2.1.3). Catalysed by aldehyde dehydrogenase (NAD+): EXZ61_21485.
trans-1,3-Dichloropropene <=> trans-3-Chloro-2-propene-1-ol. trans-1,3-Dichloropropene + H2O <=> trans-3-Chloro-2-propene-1-ol + Hydrochloric acid (R05367, EC 3.8.1.5). Catalysed by haloalkane dehalogenase: tadA.
trans-3-Chloro-2-propene-1-ol <=> trans-3-Chloroallyl aldehyde. trans-3-Chloro-2-propene-1-ol + NAD+ <=> trans-3-Chloroallyl aldehyde + NADH + H+ (R05233, EC 1.1.1.1). Catalysed by S-(hydroxymethyl)glutathione dehydrogenase / alcohol dehydrogenase: EXZ61_03610.
trans-3-Chloroallyl aldehyde <=> trans-3-Chloroacrylic acid. trans-3-Chloroallyl aldehyde + H2O <=> trans-3-Chloroacrylic acid + 2 H+ (R05237, EC 1.2.1.3). Catalysed by aldehyde dehydrogenase (NAD+): EXZ61_21485.
cis-1,3-Dichloropropene <=> cis-3-Chloro-2-propene-1-ol. cis-1,3-Dichloropropene + H2O <=> cis-3-Chloro-2-propene-1-ol + Hydrochloric acid (R05368, EC 3.8.1.5). Catalysed by haloalkane dehalogenase: tadA.
cis-3-Chloro-2-propene-1-ol <=> cis-3-Chloroallyl aldehyde. cis-3-Chloro-2-propene-1-ol + NAD+ <=> cis-3-Chloroallyl aldehyde + NADH + H+ (R05234, EC 1.1.1.1). Catalysed by S-(hydroxymethyl)glutathione dehydrogenase / alcohol dehydrogenase: EXZ61_03610.
cis-3-Chloroallyl aldehyde <=> cis-3-Chloroacrylic acid. cis-3-Chloroallyl aldehyde + H2O <=> cis-3-Chloroacrylic acid + 2 H+ (R05238, EC 1.2.1.3). Catalysed by aldehyde dehydrogenase (NAD+): EXZ61_21485.
1,3,4,6-Tetrachloro-1,4-cyclohexadiene <=> 2,4,5-Trichloro-2,5-cyclohexadiene-1-ol. 1,3,4,6-Tetrachloro-1,4-cyclohexadiene + H2O <=> 2,4,5-Trichloro-2,5-cyclohexadiene-1-ol + Hydrochloric acid (R05369, EC 3.8.1.5). Catalysed by haloalkane dehalogenase: tadA.
2,4,5-Trichloro-2,5-cyclohexadiene-1-ol <=> 2,5-Dichloro-2,5-cyclohexadiene-1,4-diol. 2,4,5-Trichloro-2,5-cyclohexadiene-1-ol + H2O <=> 2,5-Dichloro-2,5-cyclohexadiene-1,4-diol + Hydrochloric acid (R05370, EC 3.8.1.5). Catalysed by haloalkane dehalogenase: tadA.
Benzoylacetyl-CoA <=> Benzoyl-CoA. Benzoylacetyl-CoA + CoA <=> Benzoyl-CoA + Acetyl-CoA (R05506, EC 2.3.1.16). Catalysed by acetyl-CoA acyltransferase: EXZ61_11055, EXZ61_04130.
cis-2-Chloro-4-carboxymethylenebut-2-en-1,4-olide <=> 2-Chloromaleylacetate. cis-2-Chloro-4-carboxymethylenebut-2-en-1,4-olide + H2O <=> 2-Chloromaleylacetate (R05511, EC 3.1.1.45). Catalysed by carboxymethylenebutenolidase: EXZ61_02775.
trans-4-Carboxymethylenebut-2-en-4-olide <=> 2-Maleylacetate. trans-4-Carboxymethylenebut-2-en-4-olide + H2O <=> 2-Maleylacetate (R06838, EC 3.1.1.45). Catalysed by carboxymethylenebutenolidase: EXZ61_02775.
2,5-Dichloro-carboxymethylenebut-2-en-4-olide <=> 2,5-Dichloro-4-oxohex-2-enedioate. 2,5-Dichloro-carboxymethylenebut-2-en-4-olide + H2O <=> 2,5-Dichloro-4-oxohex-2-enedioate (R06835, EC 3.1.1.45). Catalysed by carboxymethylenebutenolidase: EXZ61_02775.
1-Hydroxymethylnaphthalene <=> 1-Naphthaldehyde. 1-Hydroxymethylnaphthalene + NAD+ <=> 1-Naphthaldehyde + NADH + H+ (R06917, EC 1.1.1.1). Catalysed by S-(hydroxymethyl)glutathione dehydrogenase / alcohol dehydrogenase: EXZ61_03610.
(2-Naphthyl)methanol <=> 2-Naphthaldehyde. (2-Naphthyl)methanol + NAD+ <=> 2-Naphthaldehyde + NADH + H+ (R06927, EC 1.1.1.1). Catalysed by S-(hydroxymethyl)glutathione dehydrogenase / alcohol dehydrogenase: EXZ61_03610.
beta-1,2,3,4,5,6-Hexachlorocyclohexane <=> beta-2,3,4,5,6-Pentachlorocyclohexanol. beta-1,2,3,4,5,6-Hexachlorocyclohexane + H2O <=> beta-2,3,4,5,6-Pentachlorocyclohexanol + Hydrochloric acid (R07669, EC 3.8.1.5). Catalysed by haloalkane dehalogenase: tadA.
beta-2,3,4,5,6-Pentachlorocyclohexanol <=> beta-2,3,5,6-Tetrachloro-1,4-cyclohexanediol. beta-2,3,4,5,6-Pentachlorocyclohexanol + H2O <=> beta-2,3,5,6-Tetrachloro-1,4-cyclohexanediol + Hydrochloric acid (R07670, EC 3.8.1.5). Catalysed by haloalkane dehalogenase: tadA.
Trinitrotoluene <=> 4-Hydroxylamino-2,6-dinitrotoluene. Trinitrotoluene + 2 NADPH + 2 H+ <=> 4-Hydroxylamino-2,6-dinitrotoluene + 2 NADP+ + H2O (R08014, EC 1.-.-.-). Catalysed by N-ethylmaleimide reductase: EXZ61_13175.
Trinitrotoluene <=> 4-Hydroxylamino-2,6-dinitrotoluene. Trinitrotoluene + 2 NADH + 2 H+ <=> 4-Hydroxylamino-2,6-dinitrotoluene + 2 NAD+ + H2O (R08017, EC 1.-.-.-). Catalysed by N-ethylmaleimide reductase: EXZ61_13175.
Trinitrotoluene <=> 2-Hydroxylamino-4,6-dinitrotoluene. Trinitrotoluene + 2 NADH + 2 H+ <=> 2-Hydroxylamino-4,6-dinitrotoluene + 2 NAD+ + H2O (R08042, EC 1.-.-.-). Catalysed by N-ethylmaleimide reductase: EXZ61_13175.
Links (R)-(+)-Citronellal and Citronellate. (R)-(+)-Citronellal + NAD+ + H2O <=> Citronellate + NADH + H+ (R08087, EC 1.2.1.-). Catalysed by citronellol/citronellal dehydrogenase: EXZ61_04185; citronellol/citronellal dehydrogenase: EXZ61_04150.
Citronellyl-CoA <=> Geranoyl-CoA. Citronellyl-CoA + Acceptor <=> Geranoyl-CoA + Reduced acceptor (R08089, EC 1.3.99.-). Catalysed by citronellyl-CoA dehydrogenase: EXZ61_04950.
Links (S)-(-)-Citronellal and Citronellate. (S)-(-)-Citronellal + NAD+ + H2O <=> Citronellate + NADH + H+ (R08096, EC 1.2.1.-). Catalysed by citronellol/citronellal dehydrogenase: EXZ61_04185; citronellol/citronellal dehydrogenase: EXZ61_04150.
5-Fluoromuconolactone <=> 2-Maleylacetate. 5-Fluoromuconolactone + H2O <=> 2-Maleylacetate + Hydrofluoric acid (R08120, EC 3.1.1.45). Catalysed by carboxymethylenebutenolidase: EXZ61_02775.
4-Fluoromuconolactone <=> 2-Maleylacetate. 4-Fluoromuconolactone + H2O <=> 2-Maleylacetate + Hydrofluoric acid (R08121, EC 3.1.1.45). Catalysed by carboxymethylenebutenolidase: EXZ61_02775.
L-Fucono-1,5-lactone <=> L-Fuconate. L-Fucono-1,5-lactone + H2O <=> L-Fuconate (R10689, EC 3.1.1.120). Catalysed by L-fucono-1,5-lactonase: EXZ61_10365.
L-Fuconate <=> 2-Dehydro-3-deoxy-L-fuconate. L-Fuconate <=> 2-Dehydro-3-deoxy-L-fuconate + H2O (R03688, EC 4.2.1.68). Catalysed by L-fuconate dehydratase: EXZ61_10360.
2-Dehydro-3-deoxy-L-fuconate <=> 2,4-Diketo-3-deoxy-L-fuconate. 2-Dehydro-3-deoxy-L-fuconate + NAD+ <=> 2,4-Diketo-3-deoxy-L-fuconate + NADH + H+ (R10690, EC 1.1.1.434). Catalysed by 2-dehydro-3-deoxy-L-fuconate 4-dehydrogenase: EXZ61_10335.
2,3,5-Trichlorodienelactone <=> 2,3,5-Trichloromaleylacetate. 2,3,5-Trichlorodienelactone + H2O <=> 2,3,5-Trichloromaleylacetate (R09136, EC 3.1.1.45). Catalysed by carboxymethylenebutenolidase: EXZ61_02775.
3-Chloro-2-methyldienelactone <=> 3-Chloro-2-methylmaleylacetate. 3-Chloro-2-methyldienelactone + H2O <=> 3-Chloro-2-methylmaleylacetate (R09220, EC 3.1.1.45). Catalysed by carboxymethylenebutenolidase: EXZ61_02775.
2-Chloro-5-methyl-cis-dienelactone <=> 2-Chloro-5-methylmaleylacetate. 2-Chloro-5-methyl-cis-dienelactone + H2O <=> 2-Chloro-5-methylmaleylacetate (R09222, EC 3.1.1.45). Catalysed by carboxymethylenebutenolidase: EXZ61_02775.
1D-chiro-Inositol <=> 1-Keto-D-chiro-inositol. 1D-chiro-Inositol + NAD+ <=> 1-Keto-D-chiro-inositol + NADH + H+ (R09951, EC 1.1.1.369). Catalysed by myo-inositol 2-dehydrogenase / D-chiro-inositol 1-dehydrogenase: EXZ61_05065, iolG.
Links beta-Citronellol and (R)-(+)-Citronellal. beta-Citronellol + NAD+ <=> (R)-(+)-Citronellal + NADH + H+ (R10125, EC 1.1.1.-). Catalysed by citronellol/citronellal dehydrogenase: EXZ61_04185; citronellol/citronellal dehydrogenase: EXZ61_04150.
Links (-)-Citronellol and (S)-(-)-Citronellal. (-)-Citronellol + NAD+ <=> (S)-(-)-Citronellal + NADH + H+ (R10126, EC 1.1.1.-). Catalysed by citronellol/citronellal dehydrogenase: EXZ61_04185; citronellol/citronellal dehydrogenase: EXZ61_04150.
beta-L-Fucopyranose <=> L-Fucono-1,5-lactone. beta-L-Fucopyranose + NADP+ <=> L-Fucono-1,5-lactone + NADPH + H+ (R13105, EC 1.1.1.435). Catalysed by L-fucose dehydrogenase: EXZ61_10370.
3,24-Dioxocholest-4-en-26-oyl-CoA <=> 3-Oxochol-4-en-24-oyl-CoA. 3,24-Dioxocholest-4-en-26-oyl-CoA + CoA <=> 3-Oxochol-4-en-24-oyl-CoA + Propanoyl-CoA (R13467, EC 2.3.1.16). Catalysed by acetyl-CoA acyltransferase: EXZ61_11055, EXZ61_04130.
3,22-Dioxochol-4-en-24-oyl-CoA <=> 3-Oxopregnene-20-carboxyl-CoA. 3,22-Dioxochol-4-en-24-oyl-CoA + CoA <=> 3-Oxopregnene-20-carboxyl-CoA + Acetyl-CoA (R13471, EC 2.3.1.16). Catalysed by acetyl-CoA acyltransferase: EXZ61_11055, EXZ61_04130.
3-[(3aS,4S,5R,7aS)-5-Hydroxy-7a-methyl-1-oxooctahydro-1H-inden-4-yl]-3-oxopropanoyl-CoA <=> (3aS,4S,5R,7aS)-5-Hydroxy-7a-methyl-1-oxooctahydro-1H-indene-4-carboxyl-CoA + Acetyl-CoA. 3-[(3aS,4S,5R,7aS)-5-Hydroxy-7a-methyl-1-oxooctahydro-1H-inden-4-yl]-3-oxopropanoyl-CoA + CoA <=> (3aS,4S,5R,7aS)-5-Hydroxy-7a-methyl-1-oxooctahydro-1H-indene-4-carboxyl-CoA + Acetyl-CoA (R13479, EC 2.3.1.16). Catalysed by acetyl-CoA acyltransferase: EXZ61_11055, EXZ61_04130.
9-Carboxy-6-methyl-3,7-dioxononanoyl-CoA <=> 7-Carboxy-4-methyl-5-oxoheptanoyl-CoA. 9-Carboxy-6-methyl-3,7-dioxononanoyl-CoA + CoA <=> 7-Carboxy-4-methyl-5-oxoheptanoyl-CoA + Acetyl-CoA (R13483, EC 2.3.1.16). Catalysed by acetyl-CoA acyltransferase: EXZ61_11055, EXZ61_04130.

Other genes on the map:
EXZ61_10300: CoA transferase [K01796; EC 5.1.99.4]
EXZ61_13880: RbsD or FucU transport [K02431; EC 5.1.3.29]
fdx (EXZ61_08300): ISC system 2Fe-2S type ferredoxin [K04755]
EXZ61_10375: L-rhamnose mutarotase [K29028; EC 5.1.3.29]

Modules complete in this genome:
Pentose phosphate pathway (Pentose phosphate cycle) (M00004)
Pentose phosphate pathway, oxidative phase, glucose-6P => ribulose-5P (M00006)
Pentose phosphate pathway, non-oxidative phase, fructose-6P => ribose-5P (M00007)
Entner-Doudoroff pathway, glucose-6P => glyceraldehyde-3P + pyruvate (M00008)
Assimilatory nitrate reduction, nitrate => ammonia (M00531)
Phosphate acetyltransferase-acetate kinase pathway, acetyl-CoA => acetate (M00579)
CAM (Crassulacean acid metabolism), dark (M00168)
